ModelinRefCondition_hcys_L_c (bgoli/cbmpy-dev): genome-scale metabolic model of an organism or community that the file does not name
File ModelinRefCondition_hcys_L_c.xml in the GitHub repository bgoli/cbmpy-dev.
Model "FAMESynFBAModel_5a03c09ddb57799ed03435916b9114e0" (cbmpy_fbc_model) generated with CBMPy (0.7.3.346) on Sun, 09 Oct 2016 21:55:37.

The model has 905 reactions, 817 metabolites and 0 genes. Metabolites by compartment: cytosol 696, periplasm 59, extracellular space 52, thylakoid lumen 10.
The model file names no subsystems; reactions are grouped by the subsystem or pathway that their identifiers have in BiGG, VMH, KEGG or MetaCyc, so a group may be only a fragment of its pathway.

Subsystems (reactions, genes):
- Cell Envelope Biosynthesis: 70, 0
- Cofactor and Prosthetic Group Biosynthesis: 67, 0
- Exchange and demand reactions: 61, 0
- Reactions with no subsystem: 47, 0
- Transport, Outer Membrane Porin: 44, 0
- Nucleotide Salvage Pathway: 40, 0
- Transport: 35, 0
- Arginine and proline metabolism: 34, 0
- Fatty acid biosynthesis: 30, 0
- Glycerophospholipid metabolism: 24, 0
- Transport, Inner Membrane: 23, 0
- Galactolipids metabolism: 23, 0
- Glycolysis / Gluconeogenesis: 22, 0
- Alternate Carbon Metabolism: 19, 0
- Tyrosine, Tryptophan, and Phenylalanine Metabolism: 19, 0
- tRNA charging: 19, 0
- Porphyrin and chlorophyll metabolism: 19, 0
- Purine and Pyrimidine Biosynthesis: 17, 0
- Oxidative Phosphorylation: 16, 0
- Valine, leucine, and isoleucine metabolism: 14, 0
- Carotenoid biosynthesis: 13, 0
- Pentose phosphate pathway: 12, 0
- Folate Metabolism: 12, 0
- Photosynthesis: 11, 0
- Inorganic Ion Transport and Metabolism: 11, 0
- Sulfolipid Biosynthesis: 10, 0
- Histidine metabolism: 10, 0
- Threonine and Lysine Metabolism: 10, 0
- Citric Acid Cycle: 7, 0
- Ubiquinone and other pterpenoids biosynthesis: 7, 0
- Alanine and Aspartate Metabolism: 6, 0
- Cysteine Metabolism: 6, 0
- Glutamate metabolism: 6, 0
- Lipopolysaccharide Biosynthesis / Recycling: 5, 0
- Pyruvate metabolism: 5, 0
- Glyoxylate and dicarboxylate metabolism: 5, 0
- Nitrogen metabolism: 5, 0
- Methionine Metabolism: 5, 0
- Vitamins and Cofactor Biosynthesis: 4, 0
- Riboflavin metabolism: 3, 0
- Starch and sucrose metabolism: 3, 0
- Fructose and mannose metabolism: 3, 0
- Terpenoid backbone biosynthesis: 3, 0
- Methylglyoxal Metabolism: 3, 0
- Anaplerotic Reactions: 3, 0
- Membrane Lipid Metabolism: 3, 0
- Peptidoglycan biosynthesis: 2, 0
- Vitamin B6 metabolism: 2, 0
- Butanoate metabolism: 2, 0
- Glyoxylate Metabolism: 2, 0
- Cofactor biosynthesis: Vitamin B12: 2, 0
- Heme Degradation: 2, 0
- PHB byosynthesis: 2, 0
- Nucleotides: 2, 0
- cyanophycin metabolism: 2, 0
- Central Metabolism: 2, 0
- Steroid biosynthesis: 2, 0
- Purine metabolism: 2, 0
- NAD Metabolism: 2, 0
- Pyrimidine metabolism: 2, 0
- Gluconeogenesis: 2, 0
- Glycine, serine, alanine, and threonine metabolism: 2, 0
- Polyprenyl Metabolism: 2, 0
- Glycogen and sucrose metabolism: 2, 0
- Tyrosine metabolism: 2, 0
- Folate biosynthesis: 2, 0
- Galactose metabolism: 2, 0
- Glutathione metabolism: 2, 0
- Glycine and Serine Metabolism: 2, 0
- Purine synthesis: 2, 0
- Transport: Thylakoid Membrane: 2, 0
- Nucleotide Metabolism: 1, 0
- Tetrahydrobiopterin: 1, 0
- ROS Detoxification: 1, 0
- Respiration: 1, 0
- Carbon fixation: 1, 0
- TCA cycle: 1, 0
- Amino Acid Metabolism: 1, 0
- Sulfur Cysteine and methionine metabolism: 1, 0
- Sterol Metabolism: 1, 0
- beta-Alanine metabolism: 1, 0
- Pyridoxine Metabolism: 1, 0
- Hydrogen production: 1, 0
- Phenylalanine metabolism: 1, 0
- Transport, Outer Membrane: 1, 0
- Cholesterol metabolism: 1, 0
- Thiamin Biosynthesis: 1, 0
- Thiamine metabolism: 1, 0
- CoA Biosynthesis: 1, 0
- Transport, extracellular: 1, 0
- Urea cycle/amino group metabolism: 1, 0
- Calvin cycle/Pentose phosphate pathway: 1, 0
- Biomass and maintenance functions: 1, 0
- IMP Biosynthesis: 1, 0
- Transport, ABC system: 1, 0
- Vitamin B12 metabolism: 1, 0
- COA SYNTHESIS: 1, 0
- Tryptophan metabolism: 1, 0
- Peptidoglycan Metabolism: 1, 0
- Cofactor and Prosthetic Group Biosynthesis, Porphyrin and Chlorophyll Metabolism: 1, 0
- Heme synthesis: 1, 0
- Inositol phosphate metabolism: 1, 0
- Terpenoid Biosynthesis: 1, 0
- Phenylalanine, tyrosine and tryptophan biosynthesis: 1, 0
- Glycerolipid metabolism: 1, 0
- Phylloquinone biosynthesis: 1, 0
- Glycine, serine and threonine metabolism: 1, 0
- Methionine and cysteine metabolism: 1, 0
- UREA CYCLE: 1, 0
- Photorespiration/Glyoxylate Degredation: 1, 0
- Aminosugar metabolism: 1, 0
- Carbohydrate Metabolism: 1, 0

Biomass reaction BiomassLipid: 0.13211 Digalactosyl-diacylglycerol(n-C16) + 0.009757 Digalactosyl-diacylglycerol(n-C16_1) + 0.00226 Digalactosyl-diacylglycerol(n-C18_0) + 0.002953 Digalactosyl-diacylglycerol(n-C18_1) + 0.002953 Digalactosyl-diacylglycerol(n-C18_1) + 0.033727 Digalactosyl-diacylglycerol(n-C18_2) + 0.073361 Digalactosyl-diacylglycerol(n-C18_3) + 0.000963 Digalactosyl-diacylglycerol(n-C18_3) + 0.00398 Digalactosyl-diacylglycerol(n-C18_4) + 0.192938 1,2-Diacyl-3-beta-D-galactosyl-sn-glycerol (n-C16) + 0.01123 1,2-Diacyl-3-beta-D-galactosyl-sn-glycerol (n-C16_1) + 0.000497 1,2-Diacyl-3-beta-D-galactosyl-sn-glycerol (n-C18_0) + 0.004602 1,2-Diacyl-3-beta-D-galactosyl-sn-glycerol (n-C18_1) + 0.004602 1,2-Diacyl-3-beta-D-galactosyl-sn-glycerol (n-C18_1) + 0.061434 1,2-Diacyl-3-beta-D-galactosyl-sn-glycerol (n-C18_2) + 0.091587 1,2-Diacyl-3-beta-D-galactosyl-sn-glycerol (n-C18_3) + 0.00046 1,2-Diacyl-3-beta-D-galactosyl-sn-glycerol (n-C18_3) + 0.002761 1,2-Diacyl-3-beta-D-galactosyl-sn-glycerol (n-C18_4) + 0.05087 Phosphatidylglycerol (dihexadecanoyl, n-C16_0) + 0.000867 Phosphatidylglycerol (dihexadec-9-enoyl, n-C16_1) + 0.001744 Phosphatidylglycerol (dioctadecanoyl, n-C18_0) + 0.003246 Phosphatidylglycerol (dioctadec-9-enoyl, n-C18_1) + 0.003246 Phosphatidylglycerol (dioctadec-enoyl, n-C18_1) + 0.032967 Phosphatidylglycerol (dioctadec-9-12-dienoyl, n-C18_2) + 6e-06 Phosphatidylglycerol (dioctadec-6-9-12-trienoyl, n-C18_3) + 0.008236 Phosphatidylglycerol (dioctadec-9-12-15-trienoyl, n-C18_3) + 6e-06 Phosphatidylglycerol (dioctadec-6-9-12-15-tetraenoyl, n-C18_4) + 0.151958 Sulfoquinovosyldiacylglycerol (n-C16_0) + 0.017555 Sulfoquinovosyldiacylglycerol (n-C16_1) + 0.003336 Sulfoquinovosyldiacylglycerol (n-C18_0) + 0.01952 Sulfoquinovosyldiacylglycerol (n-C18_1) + 0.01952 Sulfoquinovosyldiacylglycerol (n-C18_1) + 0.051887 Sulfoquinovosyldiacylglycerol (n-C18_2) + 0.001606 Sulfoquinovosyldiacylglycerol (n-C18_3) + 0.002224 Sulfoquinovosyldiacylglycerol (n-C18_3) + 6e-06 Sulfoquinovosyldiacylglycerol (n-C18_4) => Biomass Lipid

Biomass reaction BiomassProtein: 0.0849442 L-Alanine + 0.050423 L-Arginine + 0.0405602 L-Asparagine + 0.050323 L-Aspartate + 0.00996374 L-Cysteine + 0.0556556 L-Glutamine + 0.0605881 L-Glutamate + 0.0738726 Glycine + 0.018619 L-Histidine + 0.0628011 L-Isoleucine + 0.114131 L-Leucine + 0.0418688 L-Lysine + 0.0196255 L-Methionine + 0.040158 L-Phenylalanine + 0.0513274 L-Proline + 0.0580707 L-Serine + 0.0549512 L-Threonine + 0.0154991 L-Tryptophan + 0.0291865 L-Tyrosine + 0.0674315 L-Valine + 4.32 ATP + 4.32 H2O => 4.32 ADP + 4.32 Phosphate + 4.32 H+ + Biomass Protein